gluconeogenesis II (Methanobacterium thermoautotrophicum) in an organism or community that the file does not name
Subsystem of BPE_RA9 (Devlin-Moyer/macaw), a genome-scale metabolic model of an organism or community that the file does not name. It holds 7 reactions and 7 genes.

1. triosephosphate isomerase;triose-phosphate isomerase;D-glyceraldehyde-3-phosphate aldose-ketose-isomerase;triose phosphate isomerase (TRIOSEPISOMERIZATION-RXN), EC 5.3.1.1
   D-glyceraldehyde 3-phosphate <-> glycerone phosphate  (system)
   Genes: BP0801

2. carbonate dehydratase;beta-carbonic anhydrase (RXN0-5224), EC 4.2.1.1
   hydrogencarbonate + H+ <-> CO2 + H2O  (system)
   Genes: BP3425
   Evidence: PMID 2433278

3. phosphoglucose isomerase;glucose-6-phosphate isomerase;Glucose-6-phosphate isomerase;glucose 6-phosphate isomerase;phosphohexose isomerase (PGLUCISOM-RXN), EC 5.3.1.9
   D-glucose-6-phosphate <-> beta-D-fructofuranose 6-phosphate  (system)
   Genes: BP3142

4. enolase;phosphoglycerate enolase;phosphopyruvate hydratase (2PGADEHYDRAT-RXN), EC 4.2.1.11
   2-phospho-D-glycerate <-> phosphoenolpyruvate + H2O  (system)
   Genes: BP2386

5. phosphoenolpyruvate carboxylase (PEPCARBOX-RXN), EC 4.1.1.31
   hydrogencarbonate + phosphoenolpyruvate -> oxaloacetate + phosphate  (system)
   Genes: BP0215

6. pyruvate kinase (PEPDEPHOS-RXN), EC 2.7.1.40
   ADP + phosphoenolpyruvate + H+ -> ATP + pyruvate  (system)
   Genes: BP3333

7. pyruvate carboxylase (PYRUVATE-CARBOXYLASE-RXN), EC 6.4.1.1
   ATP + hydrogencarbonate + pyruvate -> ADP + oxaloacetate + H+ + phosphate  (system)
   Genes: BP0889